AGORA2 Staphylococcus aureus subsp aureus 112808A: genome-scale metabolic model of Staphylococcus aureus subsp aureus 112808A (version 2.01)
AGORA2 reconstructs the metabolism of human-associated microbes: drafts from KBase/ModelSEED refined with the DEMETER pipeline (Heinken et al. 2023, PMID 36658342).

The model has 1396 reactions, 1161 metabolites and 832 genes. Metabolites by compartment: cytosol 998, extracellular space 163.

Subsystems (reactions, genes):
- Transport, extracellular: 184, 149
- Exchange/demand reaction: 180, 113
- Glycerophospholipid metabolism: 161, 23
- Fatty acid synthesis: 119, 9
- Cell wall biosynthesis: 74, 33
- Nucleotide interconversion: 68, 30
- Valine, leucine, and isoleucine metabolism: 34, 26
- Glycolysis/gluconeogenesis: 33, 32
- Ubiquinone and other terpenoid-quinone biosynthesis: 25, 9
- Arginine and proline metabolism: 25, 26
- Folate metabolism: 24, 18
- Pyrimidine synthesis: 23, 14
- Citric acid cycle: 22, 23
- Pyruvate metabolism: 22, 25
- Glycine, serine, alanine, and threonine metabolism: 22, 23
- Pentose phosphate pathway: 20, 18
- Methionine and cysteine metabolism: 19, 21
- Peptide metabolism: 18, 3
- Histidine metabolism: 17, 15
- Reactions with no subsystem: 15, 20
- Vitamin B2 metabolism: 14, 13
- Aminosugar metabolism: 13, 16
- Purine catabolism: 11, 10
- Vitamin B12 metabolism: 11, 3
- CoA synthesis: 11, 10
- Purine synthesis: 11, 12
- Phenylalanine metabolism: 11, 12
- Heme synthesis: 10, 10
- Pyrimidine catabolism: 10, 4
- NAD metabolism: 10, 8
- Galactose metabolism: 9, 6
- Tryptophan metabolism: 9, 14
- Fatty acid oxidation: 9, 8
- Thiamine metabolism: 9, 9
- Lysine metabolism: 8, 10
- Alanine and aspartate metabolism: 8, 8
- Glutamate metabolism: 7, 8
- Terpenoid backbone biosynthesis: 7, 5
- Glyoxylate and dicarboxylate metabolism: 7, 9
- Glutathione metabolism: 6, 4
- Urea cycle: 6, 6
- Cholesterol metabolism: 6, 5
- Fructose and mannose metabolism: 6, 6
- Propanoate metabolism: 5, 7
- Biotin metabolism: 5, 6
- Squalene and cholesterol synthesis: 5, 6
- Starch and sucrose metabolism: 5, 3
- Unassigned: 5, 4
- Beta-alanine metabolism: 4, 3
- Drug metabolism: 4, 3
- Butanoate metabolism: 4, 5
- Nucleotide salvage pathway: 4, 4
- Vitamin B6 metabolism: 3, 4
- Pentose and glucuronate interconversions: 3, 3
- Tetrahydrobiopterin metabolism: 3, 2
- Naphthalene degradation: 3, 1
- Inositol phosphate metabolism: 3, 1
- Tyrosine metabolism: 3, 5
- ROS detoxification: 3, 8
- Polycyclic aromatic hydrocarbon degradation: 2, 1
- Aminobenzoate degradation: 2, 2
- Methane metabolism: 2, 2
- Oxidative phosphorylation: 2, 5
- tRNA Charging: 2, 2
- Nitrogen metabolism: 2, 1
- Sulfur metabolism: 2, 4
- Benzoate degradation: 1, 1
- Miscellaneous: 1, 0
- Selenoamino acid metabolism: 1, 1
- Biosynthesis of siderophore group nonribosomal peptides: 1, 1
- Lipoate metabolism: 1, 2
- Others: 1, 1